One subsystem of AGORA2 Escherichia coli KTE228, a genome-scale metabolic model of Escherichia coli KTE228, version 2.01: 8 reactions and 18 genes.

- 3,4-Dihydroxymandelaldehyde + H+ + NADH <-> 3,4-Dihydroxyphenylethyleneglycol + NAD+ in the cytosol. 3, 4-Dihydroxyphenylethyleneglycol:NAD+ Oxidoreductase (EC 1.1.1.1), encoded by A17U_RS04475 or A17U_RS21500 or A17U_RS10230 or A17U_RS22410 or A17U_RS06880 or WP_001362455.1 or WP_001058802.1 or WP_000645191.1.
- L-Arogenate + NAD+ <-> CO2 + NADH + L-tyrosine in the cytosol. Arogenate dehydrogenase (NAD+) (EC 1.3.1.43), encoded by 1181774.3.1705_10_23.peg.
- S-Adenosyl-L-methionine + NADPH + L-tyrosine <-> 5-Deoxyadenosine + H+ + Iminoglycine + L-methionine + NADP+ + p-Cresol in the cytosol. 2-iminoacetate synthase, encoded by 1181774.3.3267.peg.
- 2-Oxoglutarate + L-tyrosine <-> 3-(4-hydroxyphenyl)pyruvate + L-glutamate in the cytosol. Tyrosine Transaminase (EC 2.6.1.1, 2.6.1.5, 2.6.1.57, 2.6.1.9), encoded by 1181774.3.1092_20.peg or 1181774.3.1767_21.peg or 1181774.3.3338_16.peg or 1181774.3.442_21.peg or 1181774.3.4749_21.peg.
- 2 3-(4-hydroxyphenyl)pyruvate + O2 -> 2 4-hydroxyphenylacetate + 2 CO2 in the cytosol. 4-Hydroxyphenylpyruvate:oxygen oxidoreductase (decarboxylating), encoded by WP_000815359.1.
- Maleylpyruvate <-> 3-Fumarylpyruvate in the cytosol. 3-Maleylpyruvate cis-trans-isomerase, encoded by WP_000861334.1.
- NAD+ + Prephenate -> 3-(4-hydroxyphenyl)pyruvate + CO2 + NADH in the cytosol. prephenate dehydrogenase (EC 1.3.1.12), encoded by 1181774.3.1705_10_23.peg.
- NADP+ + Prephenate -> 3-(4-hydroxyphenyl)pyruvate + CO2 + NADPH in the cytosol. PrephenateNADP+ oxidoreductase(decarboxylating) (EC 1.3.1.13), encoded by A17U_RS15645.

Genes: 1181774.3.3267.peg, A17U_RS04475, A17U_RS21500, A17U_RS10230, A17U_RS22410, A17U_RS06880, WP_001362455.1, WP_001058802.1, WP_000645191.1, WP_000815359.1, 1181774.3.1705_10_23.peg, WP_000861334.1, A17U_RS15645, 1181774.3.1092_20.peg, 1181774.3.1767_21.peg, 1181774.3.3338_16.peg, 1181774.3.442_21.peg, 1181774.3.4749_21.peg

Subsystem: Tyrosine metabolism